One subsystem of Path2Models BMID000000140949, a genome-scale metabolic model of Anaerolinea thermophila (strain DSM 14523 / JCM 11388 / NBRC 100420 / UNI-1): 7 reactions and 4 genes.
The model assigns no subsystems; reactions are grouped by the KEGG pathway of their KEGG reaction, so a group may be only a fragment of its pathway. Arrows are two-way because the pipeline did not curate directions.

reaction | equation | compartment | EC | gene rule | PMID
4-Nitrophenyl phosphate phosphohydrolase | H2O + 4-nitrophenyl phosphate <=> H(+) + 4-nitrophenolate + phosphate | intracellular | 3.1.3.1, 3.1.3.2, 3.1.3.41 | ANT_16620 | -
R05548 | H2O + paraoxon <=> 2 H(+) + diethylphosphate + 4-nitrophenolate | intracellular | 3.1.8.1 | MetaCyc_GH0F_239_MONOMER | -
R05486 | H2O + diethylthiophosphate <=> H(+) + diethylphosphate + hydrogen sulfide | intracellular | - | - | -
R05421 | H2O + parathion <=> 2 H(+) + diethylthiophosphate + 4-nitrophenolate | intracellular | 3.1.8.1 | MetaCyc_GH0F_239_MONOMER | -
Anthranilate,NADH:oxygen oxidoreductase (1,2-hydroxylating, deaminating, decarboxylating) | 3 H(+) + NADH(2-) + anthranilate + dioxygen <=> CO(2) + NH4(+) + catechol + NAD(+) | intracellular | 1.14.12.1 | ANT_17920 | -
Anthranilate,NADPH:oxygen oxidoreductase (1,2-hydroxylating, deaminating, decarboxylating) | 3 H(+) + anthranilate + dioxygen + NADPH <=> CO(2) + NH4(+) + catechol + NADP(+) | intracellular | 1.14.12.1 | ANT_17920 | -
Benzoyl phosphate phosphohydrolase | H2O + Benzoyl phosphate <=> 2 H(+) + benzoate + phosphate | intracellular | 3.6.1.7 | ANT_19950 | -

Genes: ANT_16620, ANT_17920, ANT_19950, MetaCyc_GH0F_239_MONOMER

Subsystem: Aminobenzoate degradation